One subsystem of Peptoniphilus_1 (cgj-tang/MAMBO_MCMC_run), a genome-scale metabolic model of an organism or community that the file does not name: 10 reactions and 8 genes.
The model file names no subsystems; reactions are grouped by the subsystem or pathway that their identifiers have in BiGG, VMH, KEGG or MetaCyc, so a group may be only a fragment of its pathway.

1. L-aspartate oxidase, EC 1.4.3.16
   O2 + L-Aspartate → H2O2 + H+ + Iminoaspartate  (cytosol_0)
   Genes: kb|g.2614.peg.1053

2. quinolinate synthase, EC 2.5.1.72
   Glycerone-phosphate + Iminoaspartate → 2 H2O + Phosphate + H+ + Quinolinate  (cytosol_0)
   Genes: kb|g.2614.peg.1105

3. Nicotinate-nucleotide:pyrophosphate phosphoribosyltransferase, EC 2.4.2.19
   2 H+ + PRPP + Quinolinate → CO2 + PPi + Nicotinate ribonucleotide  (cytosol_0)
   Genes: kb|g.2614.peg.1321

4. ATP:nicotinamide-nucleotide adenylyltransferase, EC 2.7.7.1, 2.7.7.18
   ATP + Nicotinate ribonucleotide ⇌ PPi + Deamido-NAD  (cytosol_0)
   Genes: kb|g.2614.peg.916

5. Deamino-NAD+:ammonia ligase (AMP-forming), EC 6.3.1.5, 6.3.5.1
   ATP + NH3 + Deamido-NAD → NAD + PPi + AMP  (cytosol_0)
   Genes: kb|g.2614.peg.1217

6. Nicotinate D-ribonucleoside:orthophosphate ribosyltransferase, EC 2.4.2.1
   Phosphate + Nicotinate D-ribonucleoside ⇌ Niacin + Ribose 1-phosphate  (cytosol_0)
   Genes: kb|g.2614.peg.64

7. Nicotinate D-ribonucleotide:pyrophosphate phosphoribosyltransferase, EC 2.4.2.11
   H+ + PRPP + Niacin → PPi + Nicotinate ribonucleotide  (cytosol_0)
   Genes: unknown gene

8. N-Ribosylnicotinamide:orthophosphate ribosyltransferase, EC 2.4.2.1
   Phosphate + N-Ribosylnicotinamide ⇌ Nicotinamide + Ribose 1-phosphate  (cytosol_0)
   Genes: kb|g.2614.peg.64

9. Nicotinamide amidohydrolase, EC 3.5.1.19, 3.5.1.4
   H2O + Nicotinamide → NH3 + Niacin  (cytosol_0)
   Genes: kb|g.2614.peg.184

10. ATP:NAD+ 2'-phosphotransferase, EC 2.7.1.23
   ATP + NAD ⇌ NADP + ADP  (cytosol_0)
   Genes: kb|g.2614.peg.595

Genes: kb|g.2614.peg.1105, kb|g.2614.peg.916, kb|g.2614.peg.184, kb|g.2614.peg.1217, kb|g.2614.peg.1053, kb|g.2614.peg.64, kb|g.2614.peg.1321, kb|g.2614.peg.595

Subsystem: Nicotinate and nicotinamide metabolism